One subsystem of SRR9222262.asm1 (Gibbons-Lab/2021_microbiome_course_data), a genome-scale metabolic model of an organism or community that the file does not name: 4 reactions and 1 gene.
The model file names no subsystems; reactions are grouped by the subsystem or pathway that their identifiers have in BiGG, VMH, KEGG or MetaCyc, so a group may be only a fragment of its pathway.

1. Hydroxymethylglutaryl CoA reductase, EC 1.1.1.34
   CoA + R Mevalonate + 2 NADP+ ⇌ 2 H+ + Hydroxymethylglutaryl CoA + 2 NADPH  (cytosol)

2. Mevalonate kinase  atp, EC 2.7.1.36
   ATP + R Mevalonate → R 5 Phosphomevalonate + ADP + H+  (cytosol)
   Genes: k141_36_47

3. Phosphomevalonate kinase, EC 2.7.4.2
   R 5 Phosphomevalonate + ATP → R 5 Diphosphomevalonate + ADP  (cytosol)

4. Diphosphomevalonate decarboxylase, EC 4.1.1.33
   R 5 Diphosphomevalonate + ATP → ADP + CO2 + Isopentenyl diphosphate + Phosphate  (cytosol)

Subsystem: Sterol Biosynthesis